Folate metabolism in Lactobacillus reuteri mlc3
Subsystem of AGORA2 Lactobacillus reuteri mlc3, a genome-scale metabolic model of Lactobacillus reuteri mlc3, version 2.01. It holds 24 reactions and 22 genes.
Reactions are grouped by the subsystem they have in other AGORA2 strains.

- 5-formyltetrahydrofolate(2-) + L-glutamate ⇌ proton + N-Formyl-L-glutamate + 5,6,7,8-Tetrahydrofolate in the cytoplasm. 5-Formyltetrahydrofolate:L-glutamate N-formiminotransferase, encoded by WP_019252453.1 or ECM_RS0108285.
- 7,8-Dihydrofolate + proton + Nicotinamide adenine dinucleotide phosphate - reduced ⇌ Nicotinamide adenine dinucleotide phosphate + 5,6,7,8-Tetrahydrofolate in the cytoplasm. Dihydrofolate Reductase (EC 1.5.1.3), encoded by ECM_RS0103010.
- ATP + L-glutamate + 5,6,7,8-Tetrahydrofolate → ADP + proton + hydrogenphosphate + Tetrahydrofolyl-[Glu](2) in the cytoplasm. TetrahydrofolateL-glutamate gamma-ligase (ADP-forming) (EC 6.3.2.17), encoded by (ECM_RS0107995 or ECM_RS0101940) and (ECM_RS0107995 or ECM_RS0101940).
- ATP + Formate + 5,6,7,8-Tetrahydrofolate → 10-Formyltetrahydrofolate + ADP + hydrogenphosphate in the cytoplasm. Formate-Tetrahydrofolate Ligase (EC 6.3.2.17), encoded by ECM_RS0102370 or WP_019251508.1.
- 10-Formyltetrahydrofolate + ATP + 4 L-glutamate → 10-formyltetrahydrofolate-[Glu](5) + ADP + 3 Water + proton + hydrogenphosphate in the cytoplasm. Folylpolyglutamate Synthetase (10Fthf) (EC 6.3.2.17), encoded by (ECM_RS0107995 or ECM_RS0101940) and (ECM_RS0107995 or ECM_RS0101940).
- Water + 5,10-Methenyltetrahydrofolate ⇌ 10-Formyltetrahydrofolate + proton in the cytoplasm. Methenyltetrahydrofolate Cyclohydrolase (EC 3.5.4.9), encoded by WP_019251508.1 or ECM_RS0102370 or (ECM_RS0108225 and ECM_RS0108225).
- 5-Formiminotetrahydrofolate + L-glutamate ⇌ N-Formimidoyl-L-glutamate + proton + 5,6,7,8-Tetrahydrofolate in the cytoplasm. Glutamate formiminotransferase (EC 2.1.2.5) @ Glutamate formyltransferase, encoded by ECM_RS0108285 or WP_019252453.1.
- Glycine + Nicotinamide adenine dinucleotide + 5,6,7,8-Tetrahydrofolate → Carbon dioxide + 5,10-Methylenetetrahydrofolate + Nicotinamide adenine dinucleotide - reduced + Ammonium in the cytoplasm. Glycine Cleavage System (EC 2.1.2.10), encoded by ECM_RS0102430 or WP_019251520.1.
- 5-Methyltetrahydrofolate + Nicotinamide adenine dinucleotide phosphate ⇌ 2 proton + 5,10-Methylenetetrahydrofolate + Nicotinamide adenine dinucleotide phosphate - reduced in the cytoplasm. methylenetetrahydrofolate reductase NADPH2 (EC 1.5.1.20), no gene assigned.
- 5,10-Methylenetetrahydrofolate + Nicotinamide adenine dinucleotide phosphate ⇌ 5,10-Methenyltetrahydrofolate + Nicotinamide adenine dinucleotide phosphate - reduced in the cytoplasm. Methylenetetrahydrofolate Dehydrogenase (NADP) (EC 1.5.1.5), encoded by ECM_RS0108225 and ECM_RS0108225.
- 5-formyltetrahydrofolate(2-) + proton ⇌ Water + 5,10-Methenyltetrahydrofolate in the cytoplasm. aminomethyltransferase, encoded by WP_019251520.1 or ECM_RS0102430.
- N2-Formyl-N1-(5-phospho-D-ribosyl)glycinamide + 2 proton + 5,6,7,8-Tetrahydrofolate ⇌ N1-(5-Phospho-D-ribosyl)glycinamide + Water + 5,10-Methenyltetrahydrofolate in the cytoplasm. rxn03005, encoded by WP_019251520.1 or ECM_RS0102430.
- 7,8-dihydroneopterin 3-triphosphate(4-) + 3 Water → Dihydroneopterin + 2 proton + 3 hydrogenphosphate in the cytoplasm. alkaline phosphatase (Dihydroneopterin) (EC 3.1.3.1), encoded by WP_003665059.1 or WP_019251989.1 or ECM_RS0105215.
- Dihydroneopterin → 2-Amino-4-hydroxy-6-hydroxymethyl-7,8-dihydropteridine + glycolaldehyde in the cytoplasm. dihydroneopterin aldolase (EC 4.1.2.25), encoded by WP_019251442.1 or ECM_RS0101955.
- 2-Amino-4-hydroxy-6-hydroxymethyl-7,8-dihydropteridine + 4-Aminobenzoate → Dihydropteroate + Water in the cytoplasm. dihydropteroate synthase (EC 2.5.1.15), encoded by ECM_RS0101930 or WP_019251438.1 or WP_019251931.1.
- ATP + Dihydropteroate + L-glutamate → ADP + 7,8-Dihydrofolate + proton + hydrogenphosphate in the cytoplasm. dihydrofolate synthase (EC 6.3.2.12), encoded by (ECM_RS0101940 or ECM_RS0107995) and (ECM_RS0107995 or ECM_RS0101940).
- 7,8-Dihydrofolate + Nicotinamide adenine dinucleotide phosphate ⇌ Folate + Nicotinamide adenine dinucleotide phosphate - reduced in the cytoplasm. dihydrofolate reductase (EC 1.5.1.3), encoded by ECM_RS0103010.
- 2-Amino-4-hydroxy-6-hydroxymethyl-7,8-dihydropteridine + ATP → 2-Amino-4-hydroxy-6-hydroxymethyl-7,8-dihydropteridine diphosphate + AMP + proton in the cytoplasm. 2-amino-4-hydroxy-6-hydroxymethyldihydropteridine diphosphokinase (EC 2.7.6.3), encoded by ECM_RS0101950.
- 2-Amino-4-hydroxy-6-hydroxymethyl-7,8-dihydropteridine diphosphate + 4-Aminobenzoate → Dihydropteroate + Diphosphate in the cytoplasm. dihydropteroate synthase (EC 2.5.1.15), encoded by ECM_RS0101930 or WP_019251438.1 or WP_019251931.1.
- 5-formyltetrahydrofolate(2-) + ATP → ADP + 5,10-Methenyltetrahydrofolate + hydrogenphosphate in the cytoplasm. 5-Formethyltetrahydrofolate Cyclo-Ligase (EC 6.3.3.2), encoded by WP_019252482.1 or ECM_RS0108500.
- GTP + Water → Formamidopyrimidine nucleoside triphosphate in the cytoplasm. GTP 7, 8-8, 9-Dihydrolase (EC 3.5.4.16), encoded by ECM_RS0101945.
- Formamidopyrimidine nucleoside triphosphate + Water → 2,5-Diaminopyrimidine nucleoside triphosphate + Formate + proton in the cytoplasm. Formamidopyrimidine Nucleoside Triphosphate 7, 8-8, 9-Dihydrolase (EC 3.5.4.16), encoded by ECM_RS0101945.
- 2,5-Diaminopyrimidine nucleoside triphosphate → 2,5-Diamino-6-(5-triphosphoryl-3,4-trihydroxy-2-oxopentyl)- amino-4-oxopyrimidine in the cytoplasm. GTP 7, 8-8, 9-Dihydrolase (EC 3.5.4.16), encoded by ECM_RS0101945.
- 7,8-dihydroneopterin 3-triphosphate(4-) + Water → 2,5-Diamino-6-(5-triphosphoryl-3,4-trihydroxy-2-oxopentyl)- amino-4-oxopyrimidine in the cytoplasm. 2-Amino-4-Hydroxy-6- (Erythro-1, 2, 3-Trihydroxypropyl) Dihydropteridine Triphosphate 7, 8-8, 9-Dihydrolase (EC 3.5.4.16), encoded by ECM_RS0101945.

Genes: WP_019252453.1, ECM_RS0108285, WP_003665059.1, WP_019251989.1, ECM_RS0105215, ECM_RS0103010, ECM_RS0101940, ECM_RS0107995, WP_019251442.1, ECM_RS0101955, ECM_RS0101930, WP_019251438.1, WP_019251931.1, WP_019251520.1, ECM_RS0102430, WP_019252482.1, ECM_RS0108500, ECM_RS0102370, WP_019251508.1, ECM_RS0101950, ECM_RS0108225, ECM_RS0101945